Histidine metabolism in an organism or community that the file does not name
Subsystem of P1_B6 (Mvgnu/glyclact), a genome-scale metabolic model of an organism or community that the file does not name. It holds 14 reactions and 13 genes.
The model file names no subsystems; reactions are grouped by the subsystem or pathway that their identifiers have in BiGG, VMH, KEGG or MetaCyc, so a group may be only a fragment of its pathway.

reaction | equation | compartment | EC | gene rule | PMID
Phosphoribosylpyrophosphate synthetase | ATP + Alpha-D-Ribose 5-phosphate <=> AMP + H+ + 5-Phospho-alpha-D-ribose 1-diphosphate | cytosol | 2.7.6.1 | ODOCAPHA_01859 | -
ATP phosphoribosyltransferase | ATP + 5-Phospho-alpha-D-ribose 1-diphosphate => Diphosphate + 1-(5-Phosphoribosyl)-ATP | cytosol | 2.4.2.17 | ODOCAPHA_02255 | -
Phosphoribosyl-ATP pyrophosphatase | H2O + 1-(5-Phosphoribosyl)-ATP => H+ + Diphosphate + 1-(5-Phosphoribosyl)-AMP | cytosol | 3.6.1.31 | ODOCAPHA_02262 | -
Phosphoribosyl-AMP cyclohydrolase | H2O + 1-(5-Phosphoribosyl)-AMP => 1-(5-Phosphoribosyl)-5-[(5-phosphoribosylamino)methylideneamino]imidazole-4-carboxamide | cytosol | 3.5.4.19 | ODOCAPHA_02262 | -
1-(5-phosphoribosyl)-5-[(5-phosphoribosylamino)methylideneamino)imidazole-4-carboxamide isomerase | 1-(5-Phosphoribosyl)-5-[(5-phosphoribosylamino)methylideneamino]imidazole-4-carboxamide <=> 5-[(5-phospho-1-deoxyribulos-1-ylamino)methylideneamino]-1-(5-phosphoribosyl)imidazole-4-carboxamide | cytosol | 5.3.1.16 | ODOCAPHA_02260 | -
Imidazole-glycerol-3-phosphate synthase | L-Glutamine + 5-[(5-phospho-1-deoxyribulos-1-ylamino)methylideneamino]-1-(5-phosphoribosyl)imidazole-4-carboxamide => 5-Amino-1-(5-Phospho-D-ribosyl)imidazole-4-carboxamide + D-erythro-1-(Imidazol-4-yl)glycerol 3-phosphate + L-Glutamate + H+ | cytosol | 2.4.2.-, 4.1.3.- | ODOCAPHA_02259 and ODOCAPHA_02261 | -
Imidazoleglycerol-phosphate dehydratase | D-erythro-1-(Imidazol-4-yl)glycerol 3-phosphate => H2O + 3-(Imidazol-4-yl)-2-oxopropyl phosphate | cytosol | 4.2.1.19 | ODOCAPHA_02258 | -
Histidinol-phosphate transaminase | L-Glutamate + 3-(Imidazol-4-yl)-2-oxopropyl phosphate => 2-Oxoglutarate + L-Histidinol phosphate | cytosol | 2.6.1.9 | ODOCAPHA_02257 | -
Histidinol-phosphatase | H2O + L-Histidinol phosphate => L-Histidinol + Phosphate | cytosol | 3.1.3.15 | ODOCAPHA_02258 | -
Histidinol dehydrogenase | H2O + L-Histidinol + 2 NAD+ => 3 H+ + L-Histidine + 2 NADH | cytosol | 1.1.1.23 | ODOCAPHA_02256 | -
Histidase r | L-Histidine => Ammonium + Urocanate | cytosol | 4.3.1.3 | ODOCAPHA_00140 | -
Urocanase | H2O + Urocanate => 4-Imidazolone-5-propanoate | cytosol | 4.2.1.49 | ODOCAPHA_00139 | -
4 Imidazolone 5 propanoate propionase | 4-Imidazolone-5-propanoate + H2O => N-Formimino-L-glutamate | cytosol | - | ODOCAPHA_00136 | -
N Formimino L glutamate formiminohydrolase | H2O + N-Formimino-L-glutamate => Formamide + L-Glutamate | cytosol | - | ODOCAPHA_00137 | -

Genes: ODOCAPHA_00136, ODOCAPHA_02255, ODOCAPHA_00140, ODOCAPHA_02256, ODOCAPHA_02258, ODOCAPHA_02257, ODOCAPHA_02259, ODOCAPHA_02261, ODOCAPHA_00137, ODOCAPHA_02262, ODOCAPHA_02260, ODOCAPHA_01859, ODOCAPHA_00139